iCY1106 (Fxe/biomodels): Carbohydrate Metabolism:Ascorbate and aldarate metabolism
Organism: an organism or community that the file does not name
4 reactions and 6 genes.

- 2 H2O + nad+ + Glucurone => 2 H+ + NADH + Glucarate in the cytoplasm. aldehyde dehydrogenase (EC 1.2.1.3), encoded by (MA-073-414) or (MA-115-3) or (MA-090-227) or (MA-173-218).
- nad+ + 2 H2O + Glucurone => NADH + 2 H+ + Glucarate in the mitochondrion. aldehyde dehydrogenase (EC 1.2.1.3), encoded by (MA-173-218) or (MA-184-103).
- L-Gulonolactone + oxygen <=> L-xylo-Hexulonolactone + hydrogen peroxide in the cytoplasm. L-gulonolactone oxidase (EC 1.1.3.8), encoded by MA-055-113.
- L-xylo-Hexulonolactone => H+ + Ascorbic acid in the cytoplasm. L-gulonolactone oxidase (EC 1.1.3.8), encoded by MA-055-113.